One subsystem of filtered-Reactions.tbl (DriesClose/Validation-PaRMMoSaHN), a genome-scale metabolic model of an organism or community that the file does not name: 6 reactions and 3 genes.

1. 4-hydroxybenzaldehyde:NAD+ oxidoreductase, EC 1.2.1.64
   H2O + NAD + p-Hydroxybenzaldehyde <=> 2 H+ + NADH + 4-Hydroxybenzoate  (cytosol)
   Genes: EGBHEG_04120 or EGBHEG_26430 or EGBHEG_26450
   KEGG R01293; MetaNetX MNXR105209

2. Benzaldehyde:NAD+ oxidoreductase, EC 1.2.1.29
   H2O + NAD + Benzaldehyde <=> 2 H+ + NADH + Benzoate  (cytosol)
   Genes: EGBHEG_04120 or EGBHEG_26430 or EGBHEG_26450
   KEGG R01419, R01486; MetaNetX MNXR96365

3. p-Methylbenzaldehyde:NADP+ oxidoreductase, EC 1.2.1.28
   H2O + NADP + p-Tolualdehyde <=> 2 H+ + NADPH + Toluate  (cytosol)
   Genes: EGBHEG_04120 or EGBHEG_26430 or EGBHEG_26450
   KEGG R05289; MetaNetX MNXR109459

4. rxn03934, EC 1.2.1.28
   H2O + NADP + o-Tolualdehyde <=> 2 H+ + NADPH + o-Toluate  (cytosol)
   Genes: EGBHEG_04120 or EGBHEG_26430 or EGBHEG_26450
   KEGG R05663; MetaNetX MNXR109745

5. rxn03935, EC 1.2.1.28
   H2O + NADP + m-Tolualdehyde <=> 2 H+ + NADPH + m-toluate  (cytosol)
   Genes: EGBHEG_04120 or EGBHEG_26430 or EGBHEG_26450
   KEGG R05664; MetaNetX MNXR109746

6. 3-hydroxybenzaldehyde:NAD+ oxidoreductase, EC 1.2.1.64
   H2O + NAD + 3-Hydroxybenzaldehyde <=> 2 H+ + NADH + 3-Hydroxybenzoate  (cytosol)
   Genes: EGBHEG_04120 or EGBHEG_26430 or EGBHEG_26450
   KEGG R07667; MetaNetX MNXR111262

Subsystem: D-phenylglycine degradation